A KEGG organism pathway
Organism: Burkholderia pseudomallei MSHR305 (Prokaryotes > Bacteria > Betaproteobacteria > Burkholderia)
The steps and any description are KEGG's general ones. This genome's genes are matched to them by orthology.

Interactions and regulation (reference wiring, genes placed by orthology)
* Key: -> activation, -| inhibition, => induced expression, =| repressed expression, --- binding, -+- dissociation, ..> indirect effect, -/- lost interaction, ... state change.
* fimA group (fimA, BDL_170 [fimA], BDL_173 [fimA], BDL_5927 [fimA], BDL_5930 [fimA]) is linked to Heparin (relation type not given)
* BDL_5082 [fhaB]/BDL_981 [fhaB] is linked to Glycolipid (relation type not given)

Genes
* BDL_170: fimbrial family protein [K07345]
* BDL_173: fimbrial family protein [K07345]
* fimA (BDL_327): type-1 fimbrial protein, A chain [K07345]
* BDL_5927: fimbrial family protein [K07345]
* BDL_5930: fimbrial family protein [K07345]
* BDL_1029: outer membrane usher family protein [K07347]
* BDL_172: hypothetical protein [K07347]
* BDL_562: outer membrane usher family protein [K07347]
* BDL_5929: hypothetical protein [K07347]
* BDL_2316: outer membrane efflux family protein [K12340]
* BDL_4583: outer membrane efflux family protein [K12340]
* BDL_5082: hypothetical protein [K15125]
* BDL_981: hypothetical protein [K15125]

Name of this pathway: Pertussis - Burkholderia pseudomallei MSHR305
KEGG pathway bpse05133
Class: Human Diseases > Infectious disease: bacterial
